One subsystem of iHQW-TK_v2 (1) (AlCenme1/SM-GSMM-H.walsbyi), a genome-scale metabolic model of an organism or community that the file does not name: 5 reactions and 2 genes.
The model file names no subsystems; reactions are grouped by the subsystem or pathway that their identifiers have in BiGG, VMH, KEGG or MetaCyc, so a group may be only a fragment of its pathway.

reaction | equation | compartment | EC | gene rule | PMID
Iron transport from ferric dicitrate via ABC system  periplasm | ATP [cytosol] + Fe(III)dicitrate [periplasm] + H2O [cytosol] → ADP [cytosol] + Fe(III)dicitrate [cytosol] + H+ [cytosol] + Phosphate [cytosol] | several | - | btuD | -
Ferrypioverdine  Pputida specific  Ton dependent transport | Ferrypyoverdine P putida KT2440 specific [extracellular space] + H+ [periplasm] → Ferrypyoverdine P putida KT2440 specific [periplasm] + H+ [cytosol] | several | - | - | -
Ferrypyoverdine  dissociation reduction  Pputida specific | 2 Ferrypyoverdine P putida KT2440 specific + Reduced pyrroloquinoline-quinone ⇌ 2 Fe2+ + 2 H+ + Pyrroloquinoline-quinone + 2 Pyoverdine P putida specific | periplasm | - | - | -
Pyoverdine export system | ATP [cytosol] + H2O [cytosol] + Pyoverdine P putida specific [periplasm] → ADP [cytosol] + H+ [cytosol] + Phosphate [cytosol] + Pyoverdine P putida specific [extracellular space] | several | - | unknown_gene | -
Ferripyoverdine complex formation  P putida KT2440 specific | Iron (Fe3+) + Pyoverdine P putida specific ⇌ Ferrypyoverdine P putida KT2440 specific | extracellular space | - | none (spontaneous) | -

Subsystem: Iron uptake and metabolism